Phosphatidylethanolamine Biosynthesis PE(20:1(11Z)/15:0) (SMP0015434, PW016306)

Organism: Homo sapiens
Category: Metabolic

Description
Phosphatidylethanolamines (PE) are a class of phospholipids that incorporate a phosphoric acid headgroup into a diacylglycerol backbone. They are the second most abundant phospholipid in eukaryotic cell membranes, and contrary to phosphatidylcholine, it is concentrated with phosphatidylserine in the cell membrane's inner leaflet. In Homo sapiens, there exist two phosphatidylethanolamine biosynthesis pathways. In the visualization, all enzymes that are dark green in colour are membrane-localized. The first pathway synthesizes phosphatidylethanolamine from ethanolamine via the Kennedy pathway. First, the cytosol-localized enzyme choline/ethanolamine kinase catalyzes the conversion of choline into phosphocholine. Second, choline-phosphate cytidylyltransferase, localized to the endoplasmic reticulum membrane, catalyzes the conversion of phosphocholine to CDP-choline. Last, choline/ethanolaminephosphotransferase catalyzes phosphatidylcholine biosynthesis from CDP-choline. It requires either magnesium or manganese ions as cofactors. Phosphatidylethanolamine is also synthesized from phosphatidylserine at the mitochondrial inner membrane by phosphatidylserine decarboxylase. Phosphatidylserine, itself, is synthesized using a base-exchange reaction with phosphatidylcholine. This reaction is catalyzed by phosphatidylserine synthase which is located in the endoplasmic reticulum membrane.

Steps
1. PC(20:1(11Z)/15:0) + L-Serine => Choline + PS(20:1(11Z)/15:0); catalyst: Phosphatidylserine synthase 1 (PTDSS1); EC 2.7.8.-
2. PS(20:1(11Z)/15:0) => PE(20:1(11Z)/15:0) + Carbon dioxide; catalyst: Phosphatidylserine decarboxylase proenzyme (PISD)
3. Ethanolamine + Adenosine triphosphate => Adenosine diphosphate + Hydrogen Ion + O-Phosphoethanolamine; catalyst: Choline kinase alpha (CHKA); EC 2.7.1.82
4. Cytidine triphosphate + O-Phosphoethanolamine => CDP-Ethanolamine + Pyrophosphate; catalyst: Ethanolamine-phosphate cytidylyltransferase (PCYT2); EC 2.7.7.14
5. CDP-Ethanolamine + DG(20:1(11Z)/15:0/0:0) => Cytidine monophosphate + PE(20:1(11Z)/15:0); catalyst: Choline/ethanolaminephosphotransferase 1 (CEPT1)

Linked pathways
Phosphatidylcholine Biosynthesis via PC(20:1(11Z)/15:0)

Proteins
Phosphatidylserine synthase 1 (PTDSS1, P48651); Phosphatidylserine decarboxylase proenzyme (PISD, Q9UG56); Ethanolamine-phosphate cytidylyltransferase (PCYT2, Q99447); Choline/ethanolaminephosphotransferase 1 (CEPT1, Q9Y6K0); Choline kinase alpha (CHKA, P35790)

Metabolites
Adenosine diphosphate; Adenosine triphosphate; CDP-Ethanolamine; Carbon dioxide; Choline; Cytidine monophosphate; Cytidine triphosphate; DG(20:1(11Z)/15:0/0:0); Ethanolamine; Hydrogen Ion; L-Serine; O-Phosphoethanolamine; PC(20:1(11Z)/15:0); PE(20:1(11Z)/15:0); PS(20:1(11Z)/15:0); Pyrophosphate

References
PMID 22791820, PMID 10893425, PMID 19915674, PMID 1618328, PMID 16554811, PMID 15489334, PMID 9083101, PMID 14702039